One subsystem of MD2 (SystemsBioinformatics/pub-data), a genome-scale metabolic model of an organism or community that the file does not name: 3 reactions and 2 genes.

1. DCTP deaminase, EC 3.5.4.13
   DCTP C9H12N3O13P3 + H2O + H+ -> DUTP C9H11N2O14P3 + Ammonium  (cytosol)
   Genes: BP0185
   KEGG R02325; MetaNetX MNXR97201

2. DCTP deaminase, EC 3.5.4.13
   CTP C9H12N3O14P3 + H2O + H+ -> Ammonium + UTP  (cytosol)
   Genes: BP0185
   KEGG R00568; MetaNetX MNXR97202

3. Dihydoorotic acid dehydrogenase  irreversible, EC 1.3.99.11
   (S)-Dihydroorotate + O2 <-> Hydrogen peroxide + Orotate  (cytosol)
   Genes: BP3442
   MetaNetX MNXR97426

Genes: BP0185, BP3442

Subsystem: Pyrimidine Metabolism